Starch and sucrose metabolism in an organism or community that the file does not name
Subsystem of SRR9219923.asm1 (Gibbons-Lab/2021_microbiome_course_data), a genome-scale metabolic model of an organism or community that the file does not name. It holds 12 reactions and 12 genes.
The model file names no subsystems; reactions are grouped by the subsystem or pathway that their identifiers have in BiGG, VMH, KEGG or MetaCyc, so a group may be only a fragment of its pathway.

reaction | equation | compartment | EC | gene rule | PMID
6PHBG_2 | Cellobiose 6 phosphate C12H21O14P + H2O → D-Glucose 6-phosphate + D-Glucose + 2 H+ | cytosol | - | k141_22_15 | -
Maltose 6  phosphate glucosidase | H2O + Maltose 6'-phosphate ⇌ D-Glucose 6-phosphate + D-Glucose | cytosol | 3.2.1.122 | k141_22_15 | -
Beta-glucosidase | Cellobiose + H2O ⇌ 2 D-Glucose | cytosol | 3.2.1.21, 3.2.1.74 | k141_285_15 or k141_88_2 | -
FFSD_2 | H2O + Sucrose 6-phosphate → Beta-D-fructose + D-Glucose 6-phosphate | cytosol | - | k141_247_44 | -
Glycogen synthase  ADPGlc   4 units | 4 ADPglucose → 4 ADP + Glycogen 4 units linear glucan + 4 H+ | cytosol | - | k141_118_10 | -
1 4 alpha glucan branching enzyme  glyg4n   bglyg4n | Glycogen 4 units linear glucan → Branching glycogen 4 units | cytosol | - | k141_127_11 | -
Glycogen debranching enzyme  bglyg4n   glyg4n | Branching glycogen 4 units → Glycogen 4 units linear glucan | cytosol | - | k141_49_30 | -
Isoamylase | Branching glycogen 4 units + H2O → Maltotetraose | cytosol | - | k141_49_30 | -
RXN-12960 | ATP + Maltose ⇌ ADP + H+ + Alpha-maltose 1-phosphate | cytosol | - | k141_73_2 | -
Maltosyltransferase  4 units specific | 2 Alpha-maltose 1-phosphate → Glycogen 4 units linear glucan + 2 Phosphate | cytosol | - | - | -
Alpha glucosidase | H2O + Maltose → 2 D-Glucose | cytosol | 3.2.1.20 | k141_161_5 or k141_198_2 or k141_73_5 | -
MNXR86162 | Maltose + Phosphate → H2O + Maltose 6'-phosphate | cytosol | - | k141_336_49 | -